# Cornified envelope formation - Flagellimonas sp. MMG031
KEGG pathway fld04382
Organism: Flagellimonas sp. MMG031 (Prokaryotes > Bacteria > Bacteroidota > Flagellimonas)
Genes are placed on KEGG's reference pathway by orthology. The organism may not use every step.
Only part of this genome's gene assignments is listed here.
Class: Organismal Systems > Development and regeneration

Genes:
hutH (ABNE31_04995): histidine ammonia-lyase [K01745; EC 4.3.1.3]
